iCyc792 (Fxe/biomodels): Transport
Organism: an organism or community that the file does not name
118 reactions and 84 genes.
The model file names no subsystems; reactions are grouped by the subsystem or pathway that their identifiers have in BiGG, VMH, KEGG or MetaCyc, so a group may be only a fragment of its pathway.

reaction | equation | compartment | EC | gene rule | PMID
ATP_syn_l: ATP Synthase | 3 ADP [cytosol] + 3 Phosphate [cytosol] + 14 H+ [thylakoid Lumen] => 3 H2O [cytosol] + 11 H+ [cytosol] + 3 ATP [cytosol] | several | 3.6.3.14 | (PCC7424_2621) and (PCC7424_2618) and (PCC7424_2620) and (PCC7424_2622) and (PCC7424_2623) and (PCC7424_2624) and (PCC7424_5089) and (PCC7424_2619) and (PCC7424_5090) | -
ATP_syn_p: ATP synthase (four protons for one ATP) (periplasm) | 3 ADP [cytosol] + 3 Phosphate [cytosol] + 14 H+ [periplasm] => 3 H2O [cytosol] + 11 H+ [cytosol] + 3 ATP [cytosol] | several | 3.6.3.14 | (PCC7424_2621) and (PCC7424_2618) and (PCC7424_2620) and (PCC7424_2622) and (PCC7424_2623) and (PCC7424_2624) and (PCC7424_5089) and (PCC7424_2619) and (PCC7424_5090) | -
DHORD_PQ9: dihydoorotic acid dehydrogenase (plastoquinone9) | Plastoquinone A [thylakoid Lumen] + S-Dihydroorotate [cytosol] => Plastoquinol-9 [thylakoid Lumen] + Orotate [cytosol] | several | 1.3.3.1 | PCC7424_1262 or PCC7424_2362 | -
MSBQMT_p: Methyl solanyl benzoquinone methyl transferase (periplasm) | S-Adenosyl-L-methionine [cytosol] + 2-methyl-6-solanyl-1,4-benzoquinone [cytosol] => H+ [cytosol] + S-Adenosyl-homocysteine [cytosol] + Plastoquinol-9 [periplasm] | several | - | PCC7424_3824 | -
MSBQMT_l: Methyl solanyl benzoquinone methyl transferase (lumen) | S-Adenosyl-L-methionine [cytosol] + 2-methyl-6-solanyl-1,4-benzoquinone [cytosol] => H+ [cytosol] + S-Adenosyl-homocysteine [cytosol] + Plastoquinol-9 [thylakoid Lumen] | several | - | PCC7424_3824 | -
Ktpp: potassium irreversible transport via proton symporter | H+ [periplasm] + K+ [periplasm] => H+ [cytosol] + K+ [cytosol] | several | - | PCC7424_2828 | -
Ktpp3: potassium transport via voltage-gated ion channel | K+ [periplasm] <=> K+ [cytosol] | several | - | PCC7424_4226 | -
rxn05496: L-alanine transport via proton symport | H+ [periplasm] + L-Alanine [periplasm] <=> L-Alanine [cytosol] + H+ [cytosol] | several | - | PCC7424_1604 | -
rxn05514: calcium transport via proton antiporter | H+ [periplasm] + Ca2+ [cytosol] => H+ [cytosol] + Ca2+ [periplasm] | several | 2.A.19.-.- | PCC7424_5035 | -
rxn08186: calcium (Ca+2) transport via diffusion (extracellular to periplasm) | Ca2+ [extracellular] <=> Ca2+ [periplasm] | several | - | - | -
Ktpp2: potassium transport out via proton antiport | H+ [periplasm] + K+ [cytosol] => H+ [cytosol] + K+ [periplasm] | several | - | PCC7424_4612 | -
MGt5: magnesium transport via permease (no H+) | Mg [cytosol] <=> Mg [periplasm] | several | - | PCC7424_2665 | -
rxn08922: magnesium (Mg+2) transport via diffusion (extracellular to periplasm) | Mg [extracellular] <=> Mg [periplasm] | several | 1.A.35.-.- | - | -
rxn05209: Proton sodium antiport | H+ [periplasm] + Na+ [cytosol] => H+ [cytosol] + Na+ [periplasm] | several | - | PCC7424_4724 or PCC7424_0906 or PCC7424_4011 or PCC7424_1446 or PCC7424_1799 or PCC7424_4722 | -
rxn05513: calcium efflux  via ABC system | H2O [cytosol] + ATP [cytosol] + Ca2+ [cytosol] => H+ [cytosol] + ADP [cytosol] + Phosphate [cytosol] + Ca2+ [periplasm] | several | 3.6.3.-, 3.6.3.8, 7.2.2.h | PCC7424_5274 | -
rxn10481: Copper transport via ABC system | H2O [cytosol] + ATP [cytosol] + Cu2+ [cytosol] => H+ [cytosol] + ADP [cytosol] + Phosphate [cytosol] + Cu2+ [periplasm] | several | - | PCC7424_4377 or PCC7424_3161 or PCC7424_3584 | -
rxn08273: copper (Cu+2) transport via diffusion (extracellular to periplasm) | Cu2+ [extracellular] <=> Cu2+ [periplasm] | several | - | - | -
rxn08448: fatty-acid-CoA ligase (decanoate transport via vectoral Co-A coupling) | ATP [cytosol] + CoA [cytosol] + H+ [periplasm] + Decanoate [periplasm] <=> PPi [cytosol] + AMP [cytosol] + Decanoyl-CoA [cytosol] | several | 6.2.1.3 | PCC7424_0439 or PCC7424_0824 or PCC7424_2736 or PCC7424_4985 or PCC7424_5750 or PCC7424_5751 or PCC7424_5752 or PCC7424_5753 or PCC7424_5756 or PCC7424_5757 or PCC7424_5870 or PCC7424_5871 or PCC7424_5872 | -
rxn08449: fatty-acid-CoA ligase (dodecanoate transport via vectoral Co-A coupling) | ATP [cytosol] + CoA [cytosol] + H+ [periplasm] + ddca [periplasm] <=> PPi [cytosol] + AMP [cytosol] + Lauroyl-CoA [cytosol] | several | 6.2.1.3 | PCC7424_0439 or PCC7424_0824 or PCC7424_2736 or PCC7424_4985 or PCC7424_5750 or PCC7424_5751 or PCC7424_5752 or PCC7424_5753 or PCC7424_5756 or PCC7424_5757 or PCC7424_5870 or PCC7424_5871 or PCC7424_5872 | -
rxn08450: fatty-acid-CoA ligase (tetradecanoate transport via vectoral Co-A coupling) | ATP [cytosol] + CoA [cytosol] + H+ [periplasm] + Myristic acid [periplasm] <=> PPi [cytosol] + AMP [cytosol] + Myristoyl-CoA [cytosol] | several | 6.2.1.3 | PCC7424_0439 or PCC7424_0824 or PCC7424_2736 or PCC7424_4985 or PCC7424_5750 or PCC7424_5751 or PCC7424_5752 or PCC7424_5753 or PCC7424_5756 or PCC7424_5757 or PCC7424_5870 or PCC7424_5871 or PCC7424_5872 | -
rxn08451: fatty-acid-CoA ligase (tetradecenoate transport via vectoral Co-A coupling) | ATP [cytosol] + CoA [cytosol] + H+ [periplasm] + tetradecenoate [periplasm] <=> PPi [cytosol] + AMP [cytosol] + Tetradecenoyl-CoA [cytosol] | several | 6.2.1.3 | PCC7424_0439 or PCC7424_0824 or PCC7424_2736 or PCC7424_4985 or PCC7424_5750 or PCC7424_5751 or PCC7424_5752 or PCC7424_5753 or PCC7424_5756 or PCC7424_5757 or PCC7424_5870 or PCC7424_5871 or PCC7424_5872 | -
rxn08452: fatty-acid-CoA ligase (hexadecanoate transport via vectoral Co-A coupling) | ATP [cytosol] + CoA [cytosol] + H+ [periplasm] + Palmitate [periplasm] <=> PPi [cytosol] + AMP [cytosol] + Palmitoyl-CoA [cytosol] | several | 6.2.1.3 | PCC7424_0439 or PCC7424_0824 or PCC7424_2736 or PCC7424_4985 or PCC7424_5750 or PCC7424_5751 or PCC7424_5752 or PCC7424_5753 or PCC7424_5756 or PCC7424_5757 or PCC7424_5870 or PCC7424_5871 or PCC7424_5872 | -
rxn08453: fatty-acid-CoA ligase (hexadecenoate transport via vectoral Co-A coupling) | ATP [cytosol] + CoA [cytosol] + H+ [periplasm] + hexadecenoate [periplasm] <=> PPi [cytosol] + AMP [cytosol] + Hexadecenoyl-CoA [cytosol] | several | 6.2.1.3 | PCC7424_0439 or PCC7424_0824 or PCC7424_2736 or PCC7424_4985 or PCC7424_5750 or PCC7424_5751 or PCC7424_5752 or PCC7424_5753 or PCC7424_5756 or PCC7424_5757 or PCC7424_5870 or PCC7424_5871 or PCC7424_5872 | -
rxn08454: fatty-acid-CoA ligase (octadecanoate transport via vectoral Co-A coupling) | ATP [cytosol] + CoA [cytosol] + H+ [periplasm] + ocdca [periplasm] <=> PPi [cytosol] + AMP [cytosol] + strcoa [cytosol] | several | 6.2.1.3 | PCC7424_0439 or PCC7424_0824 or PCC7424_2736 or PCC7424_4985 or PCC7424_5750 or PCC7424_5751 or PCC7424_5752 or PCC7424_5753 or PCC7424_5756 or PCC7424_5757 or PCC7424_5870 or PCC7424_5871 or PCC7424_5872 | -
rxn08455: fatty-acid-CoA ligase (octadecenoate transport via vectoral Co-A coupling) | ATP [cytosol] + CoA [cytosol] + H+ [periplasm] + octadecenoate [periplasm] <=> PPi [cytosol] + AMP [cytosol] + Octadecenoyl-CoA [cytosol] | several | 6.2.1.3 | PCC7424_0439 or PCC7424_0824 or PCC7424_2736 or PCC7424_4985 or PCC7424_5750 or PCC7424_5751 or PCC7424_5752 or PCC7424_5753 or PCC7424_5756 or PCC7424_5757 or PCC7424_5870 or PCC7424_5871 or PCC7424_5872 | -
rxn08456: fatty-acid-CoA ligase (hexanoate transport via vectoral Co-A coupling) | ATP [cytosol] + CoA [cytosol] + H+ [periplasm] + Hexanoate [periplasm] <=> PPi [cytosol] + AMP [cytosol] + Hexanoyl-CoA [cytosol] | several | 6.2.1.3 | PCC7424_0439 or PCC7424_0824 or PCC7424_2736 or PCC7424_4985 or PCC7424_5750 or PCC7424_5751 or PCC7424_5752 or PCC7424_5753 or PCC7424_5756 or PCC7424_5757 or PCC7424_5870 or PCC7424_5871 or PCC7424_5872 | -
rxn08457: fatty-acid-CoA ligase (octanoate transport via vectoral Co-A coupling) | ATP [cytosol] + CoA [cytosol] + H+ [periplasm] + octanoate [periplasm] <=> PPi [cytosol] + AMP [cytosol] + Octanoyl-CoA [cytosol] | several | 6.2.1.3 | PCC7424_0439 or PCC7424_0824 or PCC7424_2736 or PCC7424_4985 or PCC7424_5750 or PCC7424_5751 or PCC7424_5752 or PCC7424_5753 or PCC7424_5756 or PCC7424_5757 or PCC7424_5870 or PCC7424_5871 or PCC7424_5872 | -
rxn09694: proton-translocating ATPase | H2O [cytosol] + ATP [cytosol] => ADP [cytosol] + Phosphate [cytosol] + H+ [periplasm] | several | 3.6.3.6 | - | -
PHOtex1: Photon transport ext | Photosystem 1 photon [extracellular] <=> Photosystem 1 photon [periplasm] | several | - | - | -
PHOtpp1: Photon transport pp | Photosystem 1 photon [periplasm] <=> Photosystem 1 photon [cytosol] | several | - | - | -
PHOtex2: Photon transport ext | Photosystem 2 photon [extracellular] <=> Photosystem 2 photon [periplasm] | several | - | - | -
PHOtpp2: Photon transport pp | Photosystem 2 photon [periplasm] <=> Photosystem 2 photon [cytosol] | several | - | - | -
O2ltr: Oxygen transport ltr | O2 [cytosol] <=> O2 [thylakoid Lumen] | several | - | - | -
H2Oltr: Water transport ltr | H2O [cytosol] <=> H2O [thylakoid Lumen] | several | - | - | -
COtex: CO transport via diffusion (extracellular to periplasm) | CO [extracellular] <=> CO [periplasm] | several | - | - | -
COtpp: CO transport via diffusion | CO [periplasm] <=> CO [cytosol] | several | - | - | -
Glu-D_tex: D-Glutamate transport via diffusion (extracellular to periplasm) | D-Glutamate [extracellular] <=> D-Glutamate [periplasm] | several | - | - | -
rxn08047: N-acetyl-D-mannosamine transport via diffusion (extracellular to periplasm) | N-Acetyl-D-mannosamine [extracellular] <=> N-Acetyl-D-mannosamine [periplasm] | several | - | - | -
rxn05486: N-acetyl-D-mannosamine proton symport | H+ [periplasm] + N-Acetyl-D-mannosamine [periplasm] => H+ [cytosol] + N-Acetyl-D-mannosamine [cytosol] | several | - | - | -
rxn08155: L-arginine transport via diffusion (extracellular to periplasm) | L-Arginine [extracellular] <=> L-Arginine [periplasm] | several | - | - | -
Argtpp: Arginine transport via diffusion | L-Arginine [periplasm] => L-Arginine [cytosol] | several | - | - | -
rxn08162: L-asparagine transport via diffusion (extracellular to periplasm) | L-Asparagine [extracellular] <=> L-Asparagine [periplasm] | several | - | - | -
rxn05508: L-asparagine transport via proton symport | H+ [periplasm] + L-Asparagine [periplasm] => H+ [cytosol] + L-Asparagine [cytosol] | several | - | - | -
rxn08237: CO2 transport via diffusion (extracellular to periplasm) | CO2 [extracellular] <=> CO2 [periplasm] | several | - | - | -
rxn08241: cobalt (Co+2) transport via diffusion (extracellular to periplasm) | Co2+ [extracellular] <=> Co2+ [periplasm] | several | - | - | -
rxn05166: Cobalt-ABC transport | H2O [cytosol] + ATP [cytosol] + Co2+ [periplasm] => H+ [cytosol] + ADP [cytosol] + Phosphate [cytosol] + Co2+ [cytosol] | several | - | PCC7424_2976 and PCC7424_2704 and PCC7424_0542 | -
rxn10474: cobalt transport via permease (no H+) | Co2+ [cytosol] <=> Co2+ [periplasm] | several | - | PCC7424_2600 or PCC7424_2665 | -
rxn08302: D-Alanine transport via diffusion (extracellular to periplasm) | D-Alanine [extracellular] <=> D-Alanine [periplasm] | several | - | - | -
rxn05494: D-alanine transport via proton symport | H+ [periplasm] + D-Alanine [periplasm] <=> H+ [cytosol] + D-Alanine [cytosol] | several | 2.A.3.1.- | PCC7424_1604 | -
rxn08351: D-lactate transport via diffusion (extracellular to periplasm) | D-Lactate [extracellular] <=> D-Lactate [periplasm] | several | - | - | -
rxn08428: ethanol transport via diffusion (extracellular to periplasm) | Ethanol [extracellular] <=> Ethanol [periplasm] | several | - | - | -
rxn09683: ethanol reversible transport | Ethanol [periplasm] <=> Ethanol [cytosol] | several | - | - | -
rxn08475: iron (II) transport via diffusion (extracellular to periplasm) | Fe2+ [extracellular] <=> Fe2+ [periplasm] | several | - | - | -
rxn08492: iron (III) transport via diffusion (extracellular to periplasm) | fe3 [extracellular] <=> fe3 [periplasm] | several | - | - | -
rxn05195: Fe3+-ABC transport | H2O [cytosol] + ATP [cytosol] + fe3 [periplasm] => H+ [cytosol] + ADP [cytosol] + Phosphate [cytosol] + fe3 [cytosol] | several | 3.6.3.30, 7.2.2.e | PCC7424_1278 and PCC7424_0792 and PCC7424_3626 | -
rxn08525: formate transport via diffusion (extracellular to periplasm) | Formate [extracellular] <=> Formate [periplasm] | several | - | - | -
rxn09682: formate transport via diffusion | Formate [periplasm] <=> Formate [cytosol] | several | - | - | -
rxn08585: D-galactose transport via diffusion (extracellular to periplasm) | Galactose [extracellular] <=> Galactose [periplasm] | several | - | - | -
rxn08625: L-glutamine transport via diffusion (extracellular to periplasm) | L-Glutamine [extracellular] <=> L-Glutamine [periplasm] | several | - | - | -
rxn08624: L-Glutamine-ABC transport | H2O [cytosol] + ATP [cytosol] + L-Glutamine [periplasm] => H+ [cytosol] + ADP [cytosol] + L-Glutamine [cytosol] + Phosphate [cytosol] | several | 3.6.3.21, 7.4.2.1 | PCC7424_0179 | -
rxn08633: L-glutamate transport via diffusion (extracellular to periplasm) | L-Glutamate [extracellular] <=> L-Glutamate [periplasm] | several | - | - | -
rxn08653: glycolate transport via diffusion (extracellular to periplasm) | Glycolate [extracellular] <=> Glycolate [periplasm] | several | - | - | -
rxn08662: Glycine transport via diffusion (extracellular to periplasm) | Glycine [extracellular] <=> Glycine [periplasm] | several | - | - | -
rxn05582: glycine transport via proton symport | H+ [periplasm] + Glycine [periplasm] <=> H+ [cytosol] + Glycine [cytosol] | several | 2.A.3.1.- | PCC7424_1604 | -
rxn08686: H2O transport via diffusion (extracellular to periplasm) | H2O [extracellular] <=> H2O [periplasm] | several | - | - | -
rxn08690: h2s transport via diffusion (extracellular to periplasm) | H2S [extracellular] <=> H2S [periplasm] | several | - | - | -
rxn08691: hydrogen transport via diffusion (extracellular to periplasm) | H2 [extracellular] <=> H2 [periplasm] | several | - | - | -
rxn10542: hydrogen transport | H2 [cytosol] <=> H2 [periplasm] | several | - | - | -
rxn08730: proton transport via diffusion (extracellular to periplasm) | H+ [extracellular] => H+ [periplasm] | several | - | - | -
rxn08747: L-isoleucine transport via diffusion (extracellular to periplasm) | L-Isoleucine [extracellular] <=> L-Isoleucine [periplasm] | several | - | - | -
rxn05179: L-Isoleucine-ABC transport | H2O [cytosol] + ATP [cytosol] + L-Isoleucine [periplasm] => H+ [cytosol] + ADP [cytosol] + Phosphate [cytosol] + L-Isoleucine [cytosol] | several | 3.6.3.22 | PCC7424_0868 and PCC7424_1111 and PCC7424_3135 and PCC7424_4883 and PCC7424_4884 | -
rxn08771: potassium transport via diffusion (extracellular to periplasm) | K+ [extracellular] <=> K+ [periplasm] | several | 1.A.1.-.- | - | -
rxn08786: L-leucine transport via diffusion (extracellular to periplasm) | L-Leucine [extracellular] <=> L-Leucine [periplasm] | several | - | - | -
LEUabc: L-leucine transport via ABC system | H2O [cytosol] + ATP [cytosol] + L-Leucine [periplasm] => H+ [cytosol] + ADP [cytosol] + Phosphate [cytosol] + L-Leucine [cytosol] | several | - | PCC7424_0868 and PCC7424_1111 and PCC7424_3135 and PCC7424_4883 and PCC7424_4884 | -
rxn08795: L-lactate transport via diffusion (extracellular to periplasm) | L-Lactate [extracellular] <=> L-Lactate [periplasm] | several | - | - | -
rxn08911: D-methionine transport via diffusion (extracellular to periplasm) | D-Methionine [extracellular] <=> D-Methionine [periplasm] | several | - | - | -
rxn08920: L-methionine transport via diffusion (extracellular to periplasm) | L-Methionine [extracellular] <=> L-Methionine [periplasm] | several | - | - | -
rxn08952: Manganese (Mn+2) transport via diffusion (extracellular to periplasm) | Mn2+ [extracellular] <=> Mn2+ [periplasm] | several | - | - | -
MNabc: manganese transport via ABC system | H2O [cytosol] + ATP [cytosol] + Mn2+ [periplasm] => H+ [cytosol] + ADP [cytosol] + Phosphate [cytosol] + Mn2+ [cytosol] | several | 3.6.3.35 | PCC7424_3979 and PCC7424_4744 and PCC7424_3980 | -
rxn08956: molybdate transport via diffusion (extracellular to periplasm) | Molybdate [extracellular] <=> Molybdate [periplasm] | several | - | - | -
rxn08985: sodium transport via diffusion (extracellular to periplasm) | Na+ [extracellular] <=> Na+ [periplasm] | several | - | - | -
rxn08986: ammonia transport via diffusion (extracellular to periplasm) | NH3 [extracellular] <=> NH3 [periplasm] | several | - | - | -
rxn08991: nickel transport via diffusion (extracellular to periplasm) | Ni2+ [extracellular] <=> Ni2+ [periplasm] | several | - | - | -
NIabc: nickel transport via ABC system | H2O [cytosol] + ATP [cytosol] + Ni2+ [periplasm] => H+ [cytosol] + ADP [cytosol] + Phosphate [cytosol] + Ni2+ [cytosol] | several | 3.6.3.24 | PCC7424_2976 and PCC7424_2704 and PCC7424_0542 | -
rxn08999: nitrite transport via diffusion (extracellular to periplasm) | Nitrite [extracellular] <=> Nitrite [periplasm] | several | - | - | -
rxn09005: nitrate transport via diffusion (extracellular to periplasm) | Nitrate [extracellular] <=> Nitrate [periplasm] | several | - | - | -
NO3t2: nitrate transport via proton symport | H+ [periplasm] + Nitrate [periplasm] <=> H+ [cytosol] + Nitrate [cytosol] | several | - | PCC7424_3528 | -
rxn09031: oxygen transport via diffusion (extracellular to periplasm) | O2 [extracellular] <=> O2 [periplasm] | several | - | - | -
rxn09121: phosphate transport via diffusion (extracellular to periplasm) | Phosphate [extracellular] <=> Phosphate [periplasm] | several | - | - | -
rxn09193: L-proline transport via diffusion (extracellular to periplasm) | L-Proline [extracellular] <=> L-Proline [periplasm] | several | - | - | -
rxn05221: Na+:proline symport | L-Proline [periplasm] + Na+ [periplasm] => L-Proline [cytosol] + Na+ [cytosol] | several | - | PCC7424_4984 | -
rxn09261: sulfate transport via diffusion (extracellular to periplasm) | Sulfate [extracellular] <=> Sulfate [periplasm] | several | - | - | -
rxn09276: sulfate transport via ABC system (periplasm) | H2O [cytosol] + ATP [cytosol] + Sulfate [periplasm] => H+ [cytosol] + ADP [cytosol] + Phosphate [cytosol] + Sulfate [cytosol] | several | 3.6.3.25 | PCC7424_3450 and PCC7424_3454 and PCC7424_3452 and PCC7424_3451 | -
SO4t2: sulfate transport in via proton symport | H+ [periplasm] + Sulfate [periplasm] => H+ [cytosol] + Sulfate [cytosol] | several | - | PCC7424_4725 | -
rxn09334: tungstate transport via diffusion (extracellular to periplasm) | tungstate [extracellular] <=> tungstate [periplasm] | several | - | - | -
WO4abc: tungstate transporter | H2O [cytosol] + ATP [cytosol] + tungstate [periplasm] <=> H+ [cytosol] + ADP [cytosol] + Phosphate [cytosol] + tungstate [cytosol] | several | - | PCC7424_1973 | -
rxn09375: L-valine transport via diffusion (extracellular to periplasm) | L-Valine [extracellular] <=> L-Valine [periplasm] | several | - | - | -
VALabc: L-valine transport via ABC system | H2O [cytosol] + ATP [cytosol] + L-Valine [periplasm] => H+ [cytosol] + ADP [cytosol] + Phosphate [cytosol] + L-Valine [cytosol] | several | - | PCC7424_0868 and PCC7424_1111 and PCC7424_3135 and PCC7424_4883 and PCC7424_4884 | -
rxn09390: zinc (Zn+2) transport via diffusion (extracellular to periplasm) | Zn2+ [extracellular] <=> Zn2+ [periplasm] | several | - | - | -
Gluctex: Glucose transport via diffusion (extracellular to periplasm) | D-Glucose [extracellular] => D-Glucose [periplasm] | several | - | - | -
Gluctpp: Glucose transport via diffusion | D-Glucose [periplasm] => D-Glucose [cytosol] | several | - | - | -
H2CO3tex: H2CO3 transport via diffusion (extracellular to periplasm) | H2CO3 [extracellular] => H2CO3 [periplasm] | several | - | - | -
HCO3tabc: Bicarbonate transport system via ABC transporter | H2O [cytosol] + ATP [cytosol] + H2CO3 [periplasm] => H+ [cytosol] + ADP [cytosol] + Phosphate [cytosol] + H2CO3 [cytosol] | several | - | PCC7424_4676 and PCC7424_4677 and PCC7424_4678 and PCC7424_4675 | -
HCO3ctr: Diffusion transport | H2CO3 [cytosol] <=> H2CO3 [carboxysome] | several | - | - | -
rxn12800: bicarbonate transport (Na/HCO3 cotransport) | H2CO3 [periplasm] + Na+ [periplasm] => H2CO3 [cytosol] + Na+ [cytosol] | several | - | PCC7424_1268 | -
Galtex: Galactose transport via diffusion (extracellular to periplasm) | Galactose [extracellular] => Galactose [periplasm] | several | - | - | -
SAMtex: SAM transport via diffusion (extracellular to periplasm) | S-Adenosyl-L-methionine [extracellular] => S-Adenosyl-L-methionine [periplasm] | several | - | - | -
2pgctr: 2-Phosphoglycolate transport via diffusion (carboxysome) | 2-Phosphoglycolate [carboxysome] => 2-Phosphoglycolate [cytosol] | several | - | - | -
3PGctr: 3-Phosphoglycerate transport via diffusion (carboxysome) | 3-Phosphoglycerate [carboxysome] <=> 3-Phosphoglycerate [cytosol] | several | - | - | -
H+ transport via diffusion (carboxysome) | H+ [cytosol] <=> H+ [carboxysome] | several | - | - | -
H2Octr: H2O transport via diffusion (carboxysome) | H2O [cytosol] <=> H2O [carboxysome] | several | - | - | -
O2ctr: Diffusion transport | O2 [cytosol] <=> O2 [carboxysome] | several | - | - | -
RUBPctr: D-Ribulose 1,5-bisphosphate transport via diffusion (carboxysome) | D-Ribulose 1,5-bisphosphate [cytosol] <=> D-Ribulose 1,5-bisphosphate [carboxysome] | several | - | - | -
N2tr: nitrogen transport diffusion | N2 [periplasm] <=> N2 [cytosol] | several | - | - | -
rxn05217: Aspartate-H+ symport | H+ [periplasm] + L-Aspartate [periplasm] => L-Aspartate [cytosol] + H+ [cytosol] | several | - | - | -
rxn08687: H2O transport via diffusion (periplasm) | H2O [periplasm] <=> H2O [cytosol] | several | - | - | -
rxn09122: phosphate transport via ABC system (uptake, periplasm) | H2O [cytosol] + ATP [cytosol] + Phosphate [periplasm] => H+ [cytosol] + ADP [cytosol] + 2 Phosphate [cytosol] | several | 3.6.3.27, 3.A.1.7.-, 7.3.2.1 | (PCC7424_0541 or PCC7424_1794 or PCC7424_2048 or PCC7424_2803 or PCC7424_2809 or PCC7424_3334 or PCC7424_4314) and (PCC7424_2810 or PCC7424_2805) and (PCC7424_2806 or PCC7424_2811) and (PCC7424_2812 or PCC7424_2807 or PCC7424_2808) | -
rxn08238: CO2 transport via diffusion | CO2 [periplasm] <=> CO2 [cytosol] | several | - | - | -

Genes: PCC7424_2621, PCC7424_2618, PCC7424_2620, PCC7424_2622, PCC7424_2623, PCC7424_2624, PCC7424_5089, PCC7424_2619, PCC7424_5090, PCC7424_1262, PCC7424_2362, PCC7424_3824, PCC7424_4676, PCC7424_4677, PCC7424_4678, PCC7424_4675, PCC7424_2828, PCC7424_4226, PCC7424_0868, PCC7424_1111, PCC7424_3135, PCC7424_4883, PCC7424_4884, PCC7424_2976, PCC7424_2704, PCC7424_0542, PCC7424_3528, PCC7424_1278, PCC7424_0792, PCC7424_3626, PCC7424_4984, PCC7424_1604, PCC7424_5035, PCC7424_0179, PCC7424_3450, PCC7424_3454, PCC7424_3452, PCC7424_3451, PCC7424_2600, PCC7424_2665, PCC7424_1268, PCC7424_1973, PCC7424_4612, PCC7424_3979, PCC7424_4744, PCC7424_3980, PCC7424_4724, PCC7424_0906, PCC7424_4011, PCC7424_1446, PCC7424_1799, PCC7424_4722, PCC7424_5274, PCC7424_4377, PCC7424_3161, PCC7424_3584, PCC7424_4725, PCC7424_0439, PCC7424_0824, PCC7424_2736, PCC7424_4985, PCC7424_5750, PCC7424_5751, PCC7424_5752, PCC7424_5753, PCC7424_5756, PCC7424_5757, PCC7424_5870, PCC7424_5871, PCC7424_5872, PCC7424_0541, PCC7424_1794, PCC7424_2048, PCC7424_2803, PCC7424_2809, PCC7424_3334, PCC7424_4314, PCC7424_2810, PCC7424_2805, PCC7424_2806, PCC7424_2811, PCC7424_2812, PCC7424_2807, PCC7424_2808